AGORA2 Shigella sonnei 4822 66: NAD metabolism
Organism: Shigella sonnei 4822 66
18 reactions and 20 genes.

1. L-aspartate oxidase, EC 1.4.3.16
   L-aspartate + H2O + O2 -> Hydrogen peroxide + Ammonium + Oxaloacetate  (cytosol)
   Genes: BD96_RS12890 or BD96_RS09030
   MetaNetX MNXR81763

2. L-aspartate oxidase, EC 1.4.3.16
   L-aspartate + Fumarate -> H+ + Iminoaspartate + Succinate  (cytosol)

3. quinolinate synthase, EC 4.1.99.-
   Dihydroxyacetone phosphate + Iminoaspartate -> 2 H2O + phosphate + quinolinate(2-)  (cytosol)
   Genes: 766164.3.2736.peg or 766164.3.3990.peg or 766164.3.634.peg or 766164.3.738.peg
   MetaNetX MNXR84092

4. Nicotinate-Nucleotide Diphosphorylase (Carboxylating), EC 2.4.2.19
   2 H+ + 5-Phospho-alpha-D-ribose 1-diphosphate + quinolinate(2-) -> CO2 + Nicotinate D-ribonucleotide + Diphosphate  (cytosol)
   Genes: 766164.3.102.peg
   Rhea 12736; KEGG R03348; MetaNetX MNXR101980

5. Nicotinate-Nucleotide Adenylyltransferase, EC 2.7.7.1, 2.7.7.18
   ATP + H+ + Nicotinate D-ribonucleotide -> Deamino-NAD+ + Diphosphate  (cytosol)
   Genes: 766164.3.679.peg
   Rhea 22863; KEGG R03005; MetaNetX MNXR101978

6. NAD synthase (nh3), EC 6.3.1.5, 6.3.5.1
   ATP + Deamino-NAD+ + Ammonium -> AMP + H+ + NAD+ + Diphosphate  (cytosol)
   Genes: 766164.3.1485.peg
   Rhea 21191; KEGG R00189; MetaNetX MNXR101897

7. Nicotinate-nucleotide dimethylbenzimidazole phosphoribosyltransferase, EC 2.4.2.21
   5,6-Dimethylbenzimidazole + Nicotinate D-ribonucleotide -> N1-(5-Phospho-alpha-D-ribosyl)-5,6-dimethylbenzimidazole + H+ + Nicotinate  (cytosol)
   MetaNetX MNXR3837

8. NAPRTase, EC 2.4.2.11
   H+ + Nicotinate + 5-Phospho-alpha-D-ribose 1-diphosphate -> Nicotinate D-ribonucleotide + Diphosphate  (cytosol)
   Genes: BD96_RS16320
   MetaNetX MNXR101910

9. Nicotinate D-Ribonucleotide Phosphohydrolase, EC 3.1.3.-, 3.1.3.5
   H2O + Nicotinate D-ribonucleotide -> Nicotinate D-ribonucleoside + phosphate  (cytosol)
   Genes: BD96_RS18725
   Rhea 30938; KEGG R03346; MetaNetX MNXR102027

10. nucleotide phosphatase, EC 2.4.2.1
   H+ + Nicotinate + alpha-D-Ribose 1-phosphate <-> Nicotinate D-ribonucleoside + phosphate  (cytosol)
   Genes: BD96_RS00285
   MetaNetX MNXR3856

11. L-aspartate oxidase, EC 1.4.3.16
   L-aspartate + O2 -> Hydrogen peroxide + H+ + Iminoaspartate  (cytosol)
   Genes: 766164.3.1869.peg or 766164.3.2783.peg
   MetaNetX MNXR81767

12. NAD Kinase, EC 2.7.1.23
   ATP + NAD+ -> ADP + H+ + NADP+  (cytosol)
   Genes: BD96_RS08735
   Rhea 18632; KEGG R00104; MetaNetX MNXR101882

13. NAD kinase (dTTP), EC 2.7.1.23
   dTTP + NAD+ -> dTDP + H+ + NADP+  (cytosol)
   Genes: BD96_RS08735
   MetaNetX MNXR94325

14. nicotinamide-nucleotide adenylyltransferase, EC 2.7.7.1, 2.7.7.18
   ATP + H+ + NMN -> NAD+ + Diphosphate  (cytosol)
   Genes: BD96_RS00255
   Rhea 21363; KEGG R00137; MetaNetX MNXR95841

15. NMN phosphatase, EC 3.1.3.2
   ADP + H+ + NMN -> ATP + N-Ribosylnicotinamide  (cytosol)
   Genes: BD96_RS00255
   MetaNetX MNXR4644

16. Purine-Nucleoside Phosphorylase, EC 2.4.2.-, 2.4.2.1
   phosphate + N-Ribosylnicotinamide <-> H+ + Nicotinamide + alpha-D-Ribose 1-phosphate  (cytosol)
   Genes: BD96_RS00285
   KEGG R02294; MetaNetX MNXR103048

17. nicotinamidase, EC 3.5.1.19
   H2O + Nicotinamide -> Nicotinate + Ammonium  (cytosol)
   Genes: BD96_RS14600
   MetaNetX MNXR83458

18. NAD(P) transhydrogenase (B-specific), EC 1.6.1.1
   NAD+ + NADPH <-> NADH + NADP+  (cytosol)
   Genes: BD96_RS02155 or BD96_RS13815 or BD96_RS13810
   MetaNetX MNXR3771

Genes: BD96_RS12890, BD96_RS09030, 766164.3.1869.peg, 766164.3.2783.peg, BD96_RS08735, 766164.3.1485.peg, BD96_RS16320, BD96_RS00255, BD96_RS14600, 766164.3.679.peg, 766164.3.102.peg, BD96_RS00285, BD96_RS18725, 766164.3.2736.peg, 766164.3.3990.peg, 766164.3.634.peg, 766164.3.738.peg, BD96_RS02155, BD96_RS13815, BD96_RS13810